Metabolic pathways - Antarctobacter heliothermus (part 1 of 9)
KEGG pathway aht01100
Organism: Antarctobacter heliothermus (Prokaryotes > Bacteria > Alphaproteobacteria > Antarctobacter)
Derived from the reference map by orthology, which does not show that the pathway is active here.
Class: Pathway map

[Fatty acid biosynthesis, elongation (module M00083, complete in this genome)]
(1) Acetyl-[acyl-carrier protein] + Malonyl-[acyl-carrier protein] <=> Acetoacetyl-[acp]. Acetyl-[acyl-carrier protein] + Malonyl-[acyl-carrier protein] <=> Acetoacetyl-[acp] + CO2 + Acyl-carrier protein (R04355, EC 2.3.1.179, 2.3.1.41). Catalysed by 3-oxoacyl-[acyl-carrier-protein] synthase I: fabB (ANTHELSMS3_01870); 3-oxoacyl-[acyl-carrier-protein] synthase II: ANTHELSMS3_02933.
(2) Acetoacetyl-[acp] <=> (3R)-3-Hydroxybutanoyl-[acyl-carrier protein]. (3R)-3-Hydroxybutanoyl-[acyl-carrier protein] + NADP+ <=> Acetoacetyl-[acp] + NADPH + H+ (R04533, EC 1.1.1.100). Catalysed by 3-oxoacyl-[acyl-carrier protein] reductase: ANTHELSMS3_00522, ANTHELSMS3_00745, ANTHELSMS3_01346, ANTHELSMS3_01916, ANTHELSMS3_02862, ANTHELSMS3_02990, ANTHELSMS3_04608, ANTHELSMS3_04923.
(3) (3R)-3-Hydroxybutanoyl-[acyl-carrier protein] <=> But-2-enoyl-[acyl-carrier protein]. (3R)-3-Hydroxybutanoyl-[acyl-carrier protein] <=> But-2-enoyl-[acyl-carrier protein] + H2O (R04428, EC 4.2.1.59). Catalysed by 3-hydroxyacyl-[acyl-carrier protein] dehydratase / trans-2-decenoyl-[acyl-carrier protein] isomerase: fabA (ANTHELSMS3_01868); 3-hydroxyacyl-[acyl-carrier-protein] dehydratase: fabZ (ANTHELSMS3_03607).
(4) But-2-enoyl-[acyl-carrier protein] <=> Butyryl-[acp]. Butyryl-[acp] + NAD+ <=> But-2-enoyl-[acyl-carrier protein] + NADH + H+ (R04429, EC 1.3.1.9). Catalysed by enoyl-[acyl-carrier protein] reductase I: ANTHELSMS3_01871, ANTHELSMS3_03356. Alternatively: Butyryl-[acp] + NADP+ <=> But-2-enoyl-[acyl-carrier protein] + NADPH + H+ (R04430, EC 1.3.1.10). Catalysed by enoyl-[acyl-carrier protein] reductase I: ANTHELSMS3_01871, ANTHELSMS3_03356.
(5) Butyryl-[acp] + Malonyl-[acyl-carrier protein] <=> 3-Oxohexanoyl-[acp]. Butyryl-[acp] + Malonyl-[acyl-carrier protein] <=> 3-Oxohexanoyl-[acp] + CO2 + Acyl-carrier protein (R04952, EC 2.3.1.179, 2.3.1.41). Catalysed by 3-oxoacyl-[acyl-carrier-protein] synthase I: fabB; 3-oxoacyl-[acyl-carrier-protein] synthase II: ANTHELSMS3_02933.
(6) 3-Oxohexanoyl-[acp] <=> (3R)-3-Hydroxyhexanoyl-[acyl-carrier protein]. (3R)-3-Hydroxyhexanoyl-[acyl-carrier protein] + NADP+ <=> 3-Oxohexanoyl-[acp] + NADPH + H+ (R04953, EC 1.1.1.100). Catalysed by 3-oxoacyl-[acyl-carrier protein] reductase: ANTHELSMS3_00522, ANTHELSMS3_00745, ANTHELSMS3_01346, ANTHELSMS3_01916, ANTHELSMS3_02862, ANTHELSMS3_02990, ANTHELSMS3_04608, ANTHELSMS3_04923.
(7) (3R)-3-Hydroxyhexanoyl-[acyl-carrier protein] <=> trans-Hex-2-enoyl-[acp]. (3R)-3-Hydroxyhexanoyl-[acyl-carrier protein] <=> trans-Hex-2-enoyl-[acp] + H2O (R04954, EC 4.2.1.59). Catalysed by 3-hydroxyacyl-[acyl-carrier protein] dehydratase / trans-2-decenoyl-[acyl-carrier protein] isomerase: fabA; 3-hydroxyacyl-[acyl-carrier-protein] dehydratase: fabZ.
(8) trans-Hex-2-enoyl-[acp] <=> Hexanoyl-[acp]. Hexanoyl-[acp] + NAD+ <=> trans-Hex-2-enoyl-[acp] + NADH + H+ (R04955, EC 1.3.1.9). Catalysed by enoyl-[acyl-carrier protein] reductase I: ANTHELSMS3_01871, ANTHELSMS3_03356. Alternatively: Hexanoyl-[acp] + NADP+ <=> trans-Hex-2-enoyl-[acp] + NADPH + H+ (R04956, EC 1.3.1.10). Catalysed by enoyl-[acyl-carrier protein] reductase I: ANTHELSMS3_01871, ANTHELSMS3_03356.
(9) Hexanoyl-[acp] + Malonyl-[acyl-carrier protein] <=> 3-Oxooctanoyl-[acp]. Hexanoyl-[acp] + Malonyl-[acyl-carrier protein] <=> 3-Oxooctanoyl-[acp] + CO2 + Acyl-carrier protein (R04957, EC 2.3.1.179, 2.3.1.41). Catalysed by 3-oxoacyl-[acyl-carrier-protein] synthase I: fabB; 3-oxoacyl-[acyl-carrier-protein] synthase II: ANTHELSMS3_02933.
(10) 3-Oxooctanoyl-[acp] <=> (3R)-3-Hydroxyoctanoyl-[acyl-carrier protein]. (3R)-3-Hydroxyoctanoyl-[acyl-carrier protein] + NADP+ <=> 3-Oxooctanoyl-[acp] + NADPH + H+ (R04536, EC 1.1.1.100). Catalysed by 3-oxoacyl-[acyl-carrier protein] reductase: ANTHELSMS3_00522, ANTHELSMS3_00745, ANTHELSMS3_01346, ANTHELSMS3_01916, ANTHELSMS3_02862, ANTHELSMS3_02990, ANTHELSMS3_04608, ANTHELSMS3_04923.
(11) (3R)-3-Hydroxyoctanoyl-[acyl-carrier protein] <=> trans-Oct-2-enoyl-[acp]. (3R)-3-Hydroxyoctanoyl-[acyl-carrier protein] <=> trans-Oct-2-enoyl-[acp] + H2O (R04537, EC 4.2.1.59). Catalysed by 3-hydroxyacyl-[acyl-carrier protein] dehydratase / trans-2-decenoyl-[acyl-carrier protein] isomerase: fabA; 3-hydroxyacyl-[acyl-carrier-protein] dehydratase: fabZ.
(12) trans-Oct-2-enoyl-[acp] <=> Octanoyl-[acp]. Octanoyl-[acp] + NAD+ <=> trans-Oct-2-enoyl-[acp] + NADH + H+ (R04958, EC 1.3.1.9). Catalysed by enoyl-[acyl-carrier protein] reductase I: ANTHELSMS3_01871, ANTHELSMS3_03356. Alternatively: Octanoyl-[acp] + NADP+ <=> trans-Oct-2-enoyl-[acp] + NADPH + H+ (R04959, EC 1.3.1.10). Catalysed by enoyl-[acyl-carrier protein] reductase I: ANTHELSMS3_01871, ANTHELSMS3_03356.
(13) Octanoyl-[acp] + Malonyl-[acyl-carrier protein] <=> 3-Oxodecanoyl-[acp]. Octanoyl-[acp] + Malonyl-[acyl-carrier protein] <=> 3-Oxodecanoyl-[acp] + CO2 + Acyl-carrier protein (R04960, EC 2.3.1.179, 2.3.1.41). Catalysed by 3-oxoacyl-[acyl-carrier-protein] synthase I: fabB; 3-oxoacyl-[acyl-carrier-protein] synthase II: ANTHELSMS3_02933.
(14) 3-Oxodecanoyl-[acp] <=> (3R)-3-Hydroxydecanoyl-[acyl-carrier protein]. (3R)-3-Hydroxydecanoyl-[acyl-carrier protein] + NADP+ <=> 3-Oxodecanoyl-[acp] + NADPH (R04534, EC 1.1.1.100). Catalysed by 3-oxoacyl-[acyl-carrier protein] reductase: ANTHELSMS3_00522, ANTHELSMS3_00745, ANTHELSMS3_01346, ANTHELSMS3_01916, ANTHELSMS3_02862, ANTHELSMS3_02990, ANTHELSMS3_04608, ANTHELSMS3_04923.
(15) (3R)-3-Hydroxydecanoyl-[acyl-carrier protein] <=> trans-Dec-2-enoyl-[acp]. (3R)-3-Hydroxydecanoyl-[acyl-carrier protein] <=> trans-Dec-2-enoyl-[acp] + H2O (R04535, EC 4.2.1.59). Catalysed by 3-hydroxyacyl-[acyl-carrier protein] dehydratase / trans-2-decenoyl-[acyl-carrier protein] isomerase: fabA; 3-hydroxyacyl-[acyl-carrier-protein] dehydratase: fabZ.
(16) trans-Dec-2-enoyl-[acp] <=> Decanoyl-[acp]. Decanoyl-[acp] + NAD+ <=> trans-Dec-2-enoyl-[acp] + NADH + H+ (R04961, EC 1.3.1.9). Catalysed by enoyl-[acyl-carrier protein] reductase I: ANTHELSMS3_01871, ANTHELSMS3_03356. Alternatively: Decanoyl-[acp] + NADP+ <=> trans-Dec-2-enoyl-[acp] + NADPH + H+ (R04962, EC 1.3.1.10). Catalysed by enoyl-[acyl-carrier protein] reductase I: ANTHELSMS3_01871, ANTHELSMS3_03356.
(17) Decanoyl-[acp] + Malonyl-[acyl-carrier protein] <=> 3-Oxododecanoyl-[acp]. Decanoyl-[acp] + Malonyl-[acyl-carrier protein] <=> 3-Oxododecanoyl-[acp] + CO2 + Acyl-carrier protein (R04963, EC 2.3.1.179, 2.3.1.41). Catalysed by 3-oxoacyl-[acyl-carrier-protein] synthase I: fabB; 3-oxoacyl-[acyl-carrier-protein] synthase II: ANTHELSMS3_02933.
(18) 3-Oxododecanoyl-[acp] <=> (3R)-3-Hydroxydodecanoyl-[acyl-carrier protein]. (3R)-3-Hydroxydodecanoyl-[acyl-carrier protein] + NADP+ <=> 3-Oxododecanoyl-[acp] + NADPH + H+ (R04964, EC 1.1.1.100). Catalysed by 3-oxoacyl-[acyl-carrier protein] reductase: ANTHELSMS3_00522, ANTHELSMS3_00745, ANTHELSMS3_01346, ANTHELSMS3_01916, ANTHELSMS3_02862, ANTHELSMS3_02990, ANTHELSMS3_04608, ANTHELSMS3_04923.
(19) (3R)-3-Hydroxydodecanoyl-[acyl-carrier protein] <=> trans-Dodec-2-enoyl-[acp]. (3R)-3-Hydroxydodecanoyl-[acyl-carrier protein] <=> trans-Dodec-2-enoyl-[acp] + H2O (R04965, EC 4.2.1.59). Catalysed by 3-hydroxyacyl-[acyl-carrier protein] dehydratase / trans-2-decenoyl-[acyl-carrier protein] isomerase: fabA; 3-hydroxyacyl-[acyl-carrier-protein] dehydratase: fabZ.
(20) trans-Dodec-2-enoyl-[acp] <=> Dodecanoyl-[acyl-carrier protein]. Dodecanoyl-[acyl-carrier protein] + NAD+ <=> trans-Dodec-2-enoyl-[acp] + NADH + H+ (R04724, EC 1.3.1.9). Catalysed by enoyl-[acyl-carrier protein] reductase I: ANTHELSMS3_01871, ANTHELSMS3_03356. Alternatively: Dodecanoyl-[acyl-carrier protein] + NADP+ <=> trans-Dodec-2-enoyl-[acp] + NADPH + H+ (R04725, EC 1.3.1.10). Catalysed by enoyl-[acyl-carrier protein] reductase I: ANTHELSMS3_01871, ANTHELSMS3_03356.
(21) Dodecanoyl-[acyl-carrier protein] + Malonyl-[acyl-carrier protein] <=> 3-Oxotetradecanoyl-[acp]. Dodecanoyl-[acyl-carrier protein] + Malonyl-[acyl-carrier protein] <=> 3-Oxotetradecanoyl-[acp] + CO2 + Acyl-carrier protein (R04726, EC 2.3.1.179, 2.3.1.41). Catalysed by 3-oxoacyl-[acyl-carrier-protein] synthase I: fabB; 3-oxoacyl-[acyl-carrier-protein] synthase II: ANTHELSMS3_02933.
(22) 3-Oxotetradecanoyl-[acp] <=> (3R)-3-Hydroxytetradecanoyl-[acyl-carrier protein]. (3R)-3-Hydroxytetradecanoyl-[acyl-carrier protein] + NADP+ <=> 3-Oxotetradecanoyl-[acp] + NADPH + H+ (R04566, EC 1.1.1.100). Catalysed by 3-oxoacyl-[acyl-carrier protein] reductase: ANTHELSMS3_00522, ANTHELSMS3_00745, ANTHELSMS3_01346, ANTHELSMS3_01916, ANTHELSMS3_02862, ANTHELSMS3_02990, ANTHELSMS3_04608, ANTHELSMS3_04923.
(23) (3R)-3-Hydroxytetradecanoyl-[acyl-carrier protein] <=> trans-Tetradec-2-enoyl-[acp]. (3R)-3-Hydroxytetradecanoyl-[acyl-carrier protein] <=> trans-Tetradec-2-enoyl-[acp] + H2O (R04568, EC 4.2.1.59). Catalysed by 3-hydroxyacyl-[acyl-carrier protein] dehydratase / trans-2-decenoyl-[acyl-carrier protein] isomerase: fabA; 3-hydroxyacyl-[acyl-carrier-protein] dehydratase: fabZ.
(24) trans-Tetradec-2-enoyl-[acp] <=> Tetradecanoyl-[acp]. Tetradecanoyl-[acp] + NAD+ <=> trans-Tetradec-2-enoyl-[acp] + NADH + H+ (R04966, EC 1.3.1.9). Catalysed by enoyl-[acyl-carrier protein] reductase I: ANTHELSMS3_01871, ANTHELSMS3_03356. Alternatively: Tetradecanoyl-[acp] + NADP+ <=> trans-Tetradec-2-enoyl-[acp] + NADPH + H+ (R04967, EC 1.3.1.10). Catalysed by enoyl-[acyl-carrier protein] reductase I: ANTHELSMS3_01871, ANTHELSMS3_03356.
(25) Tetradecanoyl-[acp] + Malonyl-[acyl-carrier protein] <=> 3-Oxohexadecanoyl-[acp]. Tetradecanoyl-[acp] + Malonyl-[acyl-carrier protein] <=> 3-Oxohexadecanoyl-[acp] + CO2 + Acyl-carrier protein (R04968, EC 2.3.1.179, 2.3.1.41). Catalysed by 3-oxoacyl-[acyl-carrier-protein] synthase I: fabB; 3-oxoacyl-[acyl-carrier-protein] synthase II: ANTHELSMS3_02933.
(26) 3-Oxohexadecanoyl-[acp] <=> (3R)-3-Hydroxypalmitoyl-[acyl-carrier protein]. (3R)-3-Hydroxypalmitoyl-[acyl-carrier protein] + NADP+ <=> 3-Oxohexadecanoyl-[acp] + NADPH + H+ (R04543, EC 1.1.1.100). Catalysed by 3-oxoacyl-[acyl-carrier protein] reductase: ANTHELSMS3_00522, ANTHELSMS3_00745, ANTHELSMS3_01346, ANTHELSMS3_01916, ANTHELSMS3_02862, ANTHELSMS3_02990, ANTHELSMS3_04608, ANTHELSMS3_04923.
(27) (3R)-3-Hydroxypalmitoyl-[acyl-carrier protein] <=> trans-Hexadec-2-enoyl-[acp]. (3R)-3-Hydroxypalmitoyl-[acyl-carrier protein] <=> trans-Hexadec-2-enoyl-[acp] + H2O (R04544, EC 4.2.1.59). Catalysed by 3-hydroxyacyl-[acyl-carrier protein] dehydratase / trans-2-decenoyl-[acyl-carrier protein] isomerase: fabA; 3-hydroxyacyl-[acyl-carrier-protein] dehydratase: fabZ.
(28) trans-Hexadec-2-enoyl-[acp] <=> Hexadecanoyl-[acp]. Hexadecanoyl-[acp] + NAD+ <=> trans-Hexadec-2-enoyl-[acp] + NADH + H+ (R04969, EC 1.3.1.9). Catalysed by enoyl-[acyl-carrier protein] reductase I: ANTHELSMS3_01871, ANTHELSMS3_03356. Alternatively: Hexadecanoyl-[acp] + NADP+ <=> trans-Hexadec-2-enoyl-[acp] + NADPH + H+ (R04970, EC 1.3.1.10). Catalysed by enoyl-[acyl-carrier protein] reductase I: ANTHELSMS3_01871, ANTHELSMS3_03356.

[Ethylmalonyl pathway (module M00373, complete in this genome)]
(1) Acetyl-CoA <=> Acetoacetyl-CoA. 2 Acetyl-CoA <=> CoA + Acetoacetyl-CoA (R00238, EC 2.3.1.9). Catalysed by acetyl-CoA C-acetyltransferase: phbA (ANTHELSMS3_00454), bktB (ANTHELSMS3_01171), ANTHELSMS3_01788, ANTHELSMS3_02043, ANTHELSMS3_02640, ANTHELSMS3_02690.
(2) Acetoacetyl-CoA <=> (R)-3-Hydroxybutanoyl-CoA. (R)-3-Hydroxybutanoyl-CoA + NADP+ <=> Acetoacetyl-CoA + NADPH + H+ (R01977, EC 1.1.1.36). Catalysed by acetoacetyl-CoA reductase: ANTHELSMS3_00455.
(3) (R)-3-Hydroxybutanoyl-CoA <=> Crotonoyl-CoA. (R)-3-Hydroxybutanoyl-CoA <=> Crotonoyl-CoA + H2O (R03027, EC 4.2.1.55). Catalysed by 3-hydroxybutyryl-CoA dehydratase: phaJ (ANTHELSMS3_02031), ANTHELSMS3_05137.
(4) Crotonoyl-CoA <=> (2S)-Ethylmalonyl-CoA. (2S)-Ethylmalonyl-CoA + NADP+ <=> Crotonoyl-CoA + CO2 + NADPH + H+ (R09291, EC 1.3.1.85). Catalysed by crotonyl-CoA carboxylase/reductase: ccr (ANTHELSMS3_02145).
(5) (2S)-Ethylmalonyl-CoA <=> (2R)-Ethylmalonyl-CoA (R09979, EC 5.1.99.1). Catalysed by methylmalonyl-CoA/ethylmalonyl-CoA epimerase: ANTHELSMS3_01403, ANTHELSMS3_01735.
(6) (2R)-Ethylmalonyl-CoA <=> (2S)-Methylsuccinyl-CoA (R09292, EC 5.4.99.63). Catalysed by ethylmalonyl-CoA mutase: ANTHELSMS3_02143.
(7) (2S)-Methylsuccinyl-CoA <=> 2-Methylfumaryl-CoA. (2S)-Methylsuccinyl-CoA + Electron-transferring flavoprotein <=> 2-Methylfumaryl-CoA + Reduced electron-transferring flavoprotein (R09293, EC 1.3.8.12). Catalysed by (2S)-methylsuccinyl-CoA dehydrogenase: ANTHELSMS3_01950.
(8) 2-Methylfumaryl-CoA <=> L-erythro-3-Methylmalyl-CoA. L-erythro-3-Methylmalyl-CoA <=> 2-Methylfumaryl-CoA + H2O (R05076, EC 4.2.1.148). Catalysed by 2-methylfumaryl-CoA hydratase: mch (ANTHELSMS3_02130).
(9) L-erythro-3-Methylmalyl-CoA <=> Propanoyl-CoA + Glyoxylate. Propanoyl-CoA + Glyoxylate <=> L-erythro-3-Methylmalyl-CoA (R00934, EC 4.1.3.24). Catalysed by malyl-CoA/(S)-citramalyl-CoA lyase: mcl1 (ANTHELSMS3_00280).
(10) Glyoxylate <=> L-Malyl-CoA. L-Malyl-CoA <=> Acetyl-CoA + Glyoxylate (R00473, EC 4.1.3.24). Catalysed by malyl-CoA/(S)-citramalyl-CoA lyase: mcl1.
(11) L-Malyl-CoA <=> (S)-Malate. L-Malyl-CoA + H2O <=> (S)-Malate + CoA (R10612, EC 3.1.2.30). Catalysed by (3S)-malyl-CoA thioesterase: mcl2 (ANTHELSMS3_02127).
(12) From the product of step 9: Propanoyl-CoA <=> (S)-Methylmalonyl-CoA. ATP + Propanoyl-CoA + HCO3- <=> ADP + Orthophosphate + (S)-Methylmalonyl-CoA (R01859, EC 6.4.1.3). Catalysed by propionyl-CoA carboxylase alpha subunit: ANTHELSMS3_04026; propionyl-CoA carboxylase beta subunit: pccB (ANTHELSMS3_04033).
(13) (S)-Methylmalonyl-CoA <=> (R)-Methylmalonyl-CoA. (R)-Methylmalonyl-CoA <=> (S)-Methylmalonyl-CoA (R02765, EC 5.1.99.1). Catalysed by methylmalonyl-CoA/ethylmalonyl-CoA epimerase: ANTHELSMS3_01403, ANTHELSMS3_01735.
(14) (R)-Methylmalonyl-CoA <=> Succinyl-CoA (R00833, EC 5.4.99.2). Catalysed by methylmalonyl-CoA mutase: ANTHELSMS3_04021.

[Citrate cycle (TCA cycle, Krebs cycle) (module M00009, complete in this genome)]
(1) Acetyl-CoA + Oxaloacetate <=> Citrate. Citrate + CoA <=> Acetyl-CoA + H2O + Oxaloacetate (R00351, EC 2.3.3.1). Catalysed by citrate synthase: ANTHELSMS3_02758.
(2) Citrate <=> Isocitrate. Citrate <=> cis-Aconitate + H2O (R01325, EC 4.2.1.3). Catalysed by aconitate hydratase: acnA (ANTHELSMS3_03687), citB (ANTHELSMS3_04598). Then: Isocitrate <=> cis-Aconitate + H2O (R01900, EC 4.2.1.3). Catalysed by aconitate hydratase: acnA, citB. Alternatively: Citrate <=> Isocitrate (R01324, EC 4.2.1.3). Catalysed by aconitate hydratase: acnA, citB.
(3) Isocitrate <=> 2-Oxoglutarate. Isocitrate + NADP+ <=> Oxalosuccinate + NADPH + H+ (R01899, EC 1.1.1.42). Catalysed by isocitrate dehydrogenase: ANTHELSMS3_01089, ANTHELSMS3_03368. Then: Oxalosuccinate <=> 2-Oxoglutarate + CO2 (R00268, EC 1.1.1.42). Catalysed by isocitrate dehydrogenase: ANTHELSMS3_01089, ANTHELSMS3_03368. Alternatively: Isocitrate + NADP+ <=> 2-Oxoglutarate + CO2 + NADPH + H+ (R00267, EC 1.1.1.42). Catalysed by isocitrate dehydrogenase: ANTHELSMS3_01089, ANTHELSMS3_03368.
(4) 2-Oxoglutarate + Enzyme N6-(lipoyl)lysine => [Dihydrolipoyllysine-residue succinyltransferase] S-succinyldihydrolipoyllysine. 2-Oxoglutarate + Thiamin diphosphate <=> 3-Carboxy-1-hydroxypropyl-ThPP + CO2 (R00621, EC 1.2.4.2). Catalysed by 2-oxoglutarate dehydrogenase E1 component: sucA (ANTHELSMS3_02119). Then: 3-Carboxy-1-hydroxypropyl-ThPP + Enzyme N6-(lipoyl)lysine <=> [Dihydrolipoyllysine-residue succinyltransferase] S-succinyldihydrolipoyllysine + Thiamin diphosphate (R03316, EC 1.2.4.2). Catalysed by 2-oxoglutarate dehydrogenase E1 component: sucA. Alternatively: 2-Oxoglutarate + Enzyme N6-(lipoyl)lysine <=> [Dihydrolipoyllysine-residue succinyltransferase] S-succinyldihydrolipoyllysine + CO2 (R01700, EC 1.2.4.2). Catalysed by 2-oxoglutarate dehydrogenase E1 component: sucA.
(5) [Dihydrolipoyllysine-residue succinyltransferase] S-succinyldihydrolipoyllysine => Succinyl-CoA + Enzyme N6-(dihydrolipoyl)lysine. Succinyl-CoA + Enzyme N6-(dihydrolipoyl)lysine <=> CoA + [Dihydrolipoyllysine-residue succinyltransferase] S-succinyldihydrolipoyllysine (R02570, EC 2.3.1.61). Catalysed by 2-oxoglutarate dehydrogenase E2 component (dihydrolipoamide succinyltransferase): sucB (ANTHELSMS3_02118).
(6) Enzyme N6-(dihydrolipoyl)lysine <=> Enzyme N6-(lipoyl)lysine. Enzyme N6-(dihydrolipoyl)lysine + NAD+ <=> Enzyme N6-(lipoyl)lysine + NADH + H+ (R07618, EC 1.8.1.4). Catalysed by dihydrolipoyl dehydrogenase: lpdA (ANTHELSMS3_01275), lpd3 (ANTHELSMS3_02115), lpd (ANTHELSMS3_02957).
(7) Succinyl-CoA <=> Succinate. ATP + Succinate + CoA <=> ADP + Orthophosphate + Succinyl-CoA (R00405, EC 6.2.1.5). Catalysed by succinyl-CoA synthetase alpha subunit: sucD (ANTHELSMS3_02120); succinyl-CoA synthetase beta subunit: sucC (ANTHELSMS3_02122).
(8) Succinate <=> Fumarate. Quinone + Succinate <=> Hydroquinone + Fumarate (R02164, EC 1.3.5.1). Catalysed by succinate dehydrogenase flavoprotein subunit: sdhA (ANTHELSMS3_02134); succinate dehydrogenase iron-sulfur subunit: sdhB (ANTHELSMS3_02138); succinate dehydrogenase cytochrome b subunit: sdhC (ANTHELSMS3_02132); succinate dehydrogenase membrane anchor subunit: ANTHELSMS3_02133.
(9) Fumarate <=> (S)-Malate. (S)-Malate <=> Fumarate + H2O (R01082, EC 4.2.1.2). Catalysed by fumarate hydratase, class II: fumC (ANTHELSMS3_03474).
(10) (S)-Malate <=> Oxaloacetate. (S)-Malate + NAD+ <=> Oxaloacetate + NADH + H+ (R00342, EC 1.1.1.37). Catalysed by malate dehydrogenase: ANTHELSMS3_02124.

[Valine/isoleucine biosynthesis, pyruvate => valine / 2-oxobutanoate => isoleucine (module M00019, complete in this genome)]
(1) Pyruvate <=> (S)-2-Acetolactate. (S)-2-Acetolactate + CO2 <=> 2 Pyruvate (R00226, EC 2.2.1.6). Catalysed by acetolactate synthase I/II/III large subunit: ANTHELSMS3_00928, ANTHELSMS3_02496, ilvI (ANTHELSMS3_03497), ANTHELSMS3_04974, ANTHELSMS3_05111; acetolactate synthase I/III small subunit: ilvH (ANTHELSMS3_03500).
(2) (S)-2-Acetolactate <=> 3-Hydroxy-3-methyl-2-oxobutanoic acid (R05071, EC 1.1.1.86). Catalysed by ketol-acid reductoisomerase: ilvC (ANTHELSMS3_03990).
(3) 3-Hydroxy-3-methyl-2-oxobutanoic acid => (R)-2,3-Dihydroxy-3-methylbutanoate. (R)-2,3-Dihydroxy-3-methylbutanoate + NADP+ <=> 3-Hydroxy-3-methyl-2-oxobutanoic acid + NADPH + H+ (R04440, EC 1.1.1.86). Catalysed by ketol-acid reductoisomerase: ilvC.
- Alternative to steps 2-3: (S)-2-Acetolactate => (R)-2,3-Dihydroxy-3-methylbutanoate. (R)-2,3-Dihydroxy-3-methylbutanoate + NADP+ <=> (S)-2-Acetolactate + NADPH + H+ (R04439, EC 1.1.1.86). Catalysed by ketol-acid reductoisomerase: ilvC.
(4) (R)-2,3-Dihydroxy-3-methylbutanoate <=> 3-Methyl-2-oxobutanoic acid. (R)-2,3-Dihydroxy-3-methylbutanoate <=> 3-Methyl-2-oxobutanoic acid + H2O (R04441, EC 4.2.1.9). Catalysed by dihydroxy-acid dehydratase: ilvD (ANTHELSMS3_01255).
(5) 3-Methyl-2-oxobutanoic acid <=> L-Valine. L-Valine + 2-Oxoglutarate <=> 3-Methyl-2-oxobutanoic acid + L-Glutamate (R01214, EC 2.6.1.42). Catalysed by branched-chain amino acid aminotransferase: ANTHELSMS3_01983, ANTHELSMS3_02087, ANTHELSMS3_02419, ANTHELSMS3_05109.
(6) New starting compound: 2-Oxobutanoate <=> (S)-2-Aceto-2-hydroxybutanoate. Pyruvate + 2-Oxobutanoate <=> (S)-2-Aceto-2-hydroxybutanoate + CO2 (R08648, EC 2.2.1.6). Catalysed by acetolactate synthase I/II/III large subunit: ANTHELSMS3_00928, ANTHELSMS3_02496, ilvI, ANTHELSMS3_04974, ANTHELSMS3_05111; acetolactate synthase I/III small subunit: ilvH.
(7) (S)-2-Aceto-2-hydroxybutanoate <=> (R)-3-Hydroxy-3-methyl-2-oxopentanoate (R05069, EC 1.1.1.86). Catalysed by ketol-acid reductoisomerase: ilvC.
(8) (R)-3-Hydroxy-3-methyl-2-oxopentanoate => (R)-2,3-Dihydroxy-3-methylpentanoate. (R)-2,3-Dihydroxy-3-methylpentanoate + NADP+ <=> (R)-3-Hydroxy-3-methyl-2-oxopentanoate + NADPH + H+ (R05068, EC 1.1.1.86). Catalysed by ketol-acid reductoisomerase: ilvC.
(9) (R)-2,3-Dihydroxy-3-methylpentanoate <=> (S)-3-Methyl-2-oxopentanoic acid. (R)-2,3-Dihydroxy-3-methylpentanoate <=> (S)-3-Methyl-2-oxopentanoic acid + H2O (R05070, EC 4.2.1.9). Catalysed by dihydroxy-acid dehydratase: ilvD.
(10) (S)-3-Methyl-2-oxopentanoic acid <=> L-Isoleucine. L-Isoleucine + 2-Oxoglutarate <=> (S)-3-Methyl-2-oxopentanoic acid + L-Glutamate (R02199, EC 2.6.1.42). Catalysed by branched-chain amino acid aminotransferase: ANTHELSMS3_01983, ANTHELSMS3_02087, ANTHELSMS3_02419, ANTHELSMS3_05109.

[De novo purine biosynthesis, PRPP + glutamine => IMP (module M00048, complete in this genome)]
(1) 5-Phospho-alpha-D-ribose 1-diphosphate + L-Glutamine <=> 5-Phosphoribosylamine. 5-Phosphoribosylamine + Diphosphate + L-Glutamate <=> L-Glutamine + 5-Phospho-alpha-D-ribose 1-diphosphate + H2O (R01072, EC 2.4.2.14). Catalysed by amidophosphoribosyltransferase: purF (ANTHELSMS3_02833).
(2) 5-Phosphoribosylamine <=> 5'-Phosphoribosylglycinamide. ATP + 5-Phosphoribosylamine + Glycine <=> ADP + Orthophosphate + 5'-Phosphoribosylglycinamide (R04144, EC 6.3.4.13). Catalysed by phosphoribosylamine---glycine ligase: purD (ANTHELSMS3_04314).
(3) 5'-Phosphoribosylglycinamide <=> 5'-Phosphoribosyl-N-formylglycinamide. 10-Formyltetrahydrofolate + 5'-Phosphoribosylglycinamide <=> Tetrahydrofolate + 5'-Phosphoribosyl-N-formylglycinamide (R04325, EC 2.1.2.2). Catalysed by phosphoribosylglycinamide formyltransferase 1: ANTHELSMS3_03347.
(4) 5'-Phosphoribosyl-N-formylglycinamide <=> 2-(Formamido)-N1-(5'-phosphoribosyl)acetamidine. ATP + 5'-Phosphoribosyl-N-formylglycinamide + L-Glutamine + H2O <=> ADP + Orthophosphate + 2-(Formamido)-N1-(5'-phosphoribosyl)acetamidine + L-Glutamate (R04463, EC 6.3.5.3). Catalysed by phosphoribosylformylglycinamidine synthase subunit PurS: purS (ANTHELSMS3_03330); phosphoribosylformylglycinamidine synthase subunit PurQ / glutaminase: purQ (ANTHELSMS3_03331); phosphoribosylformylglycinamidine synthase subunit PurL: purL (ANTHELSMS3_02865).
(5) 2-(Formamido)-N1-(5'-phosphoribosyl)acetamidine <=> Aminoimidazole ribotide. ATP + 2-(Formamido)-N1-(5'-phosphoribosyl)acetamidine <=> ADP + Orthophosphate + Aminoimidazole ribotide (R04208, EC 6.3.3.1). Catalysed by phosphoribosylformylglycinamidine cyclo-ligase: purM (ANTHELSMS3_03346).
(6) Aminoimidazole ribotide <=> 5-Carboxyamino-1-(5-phospho-D-ribosyl)imidazole. ATP + Aminoimidazole ribotide + HCO3- <=> ADP + Orthophosphate + 5-Carboxyamino-1-(5-phospho-D-ribosyl)imidazole (R07404, EC 6.3.4.18). Catalysed by 5-(carboxyamino)imidazole ribonucleotide synthase: purK (ANTHELSMS3_01489).
(7) 5-Carboxyamino-1-(5-phospho-D-ribosyl)imidazole <=> 1-(5-Phospho-D-ribosyl)-5-amino-4-imidazolecarboxylate (R07405, EC 5.4.99.18). Catalysed by 5-(carboxyamino)imidazole ribonucleotide mutase: purE (ANTHELSMS3_01490).
(8) 1-(5-Phospho-D-ribosyl)-5-amino-4-imidazolecarboxylate <=> 1-(5'-Phosphoribosyl)-5-amino-4-(N-succinocarboxamide)-imidazole. ATP + 1-(5-Phospho-D-ribosyl)-5-amino-4-imidazolecarboxylate + L-Aspartate <=> ADP + Orthophosphate + 1-(5'-Phosphoribosyl)-5-amino-4-(N-succinocarboxamide)-imidazole (R04591, EC 6.3.2.6). Catalysed by phosphoribosylaminoimidazole-succinocarboxamide synthase: purC (ANTHELSMS3_03327).
(9) 1-(5'-Phosphoribosyl)-5-amino-4-(N-succinocarboxamide)-imidazole <=> 1-(5'-Phosphoribosyl)-5-amino-4-imidazolecarboxamide. 1-(5'-Phosphoribosyl)-5-amino-4-(N-succinocarboxamide)-imidazole <=> Fumarate + 1-(5'-Phosphoribosyl)-5-amino-4-imidazolecarboxamide (R04559, EC 4.3.2.2). Catalysed by adenylosuccinate lyase: ANTHELSMS3_03681.
(10) 1-(5'-Phosphoribosyl)-5-amino-4-imidazolecarboxamide <=> 1-(5'-Phosphoribosyl)-5-formamido-4-imidazolecarboxamide. 10-Formyltetrahydrofolate + 1-(5'-Phosphoribosyl)-5-amino-4-imidazolecarboxamide <=> Tetrahydrofolate + 1-(5'-Phosphoribosyl)-5-formamido-4-imidazolecarboxamide (R04560, EC 2.1.2.3). Catalysed by phosphoribosylaminoimidazolecarboxamide formyltransferase / IMP cyclohydrolase: purH (ANTHELSMS3_02020).
(11) 1-(5'-Phosphoribosyl)-5-formamido-4-imidazolecarboxamide <=> IMP. IMP + H2O <=> 1-(5'-Phosphoribosyl)-5-formamido-4-imidazolecarboxamide (R01127, EC 3.5.4.10). Catalysed by phosphoribosylaminoimidazolecarboxamide formyltransferase / IMP cyclohydrolase: purH.

[Cobalamin biosynthesis, aerobic, uroporphyrinogen III => precorrin 2 => cobyrinate a,c-diamide (module M00925, complete in this genome)]
(1) Uroporphyrinogen III <=> Precorrin 2. 2 S-Adenosyl-L-methionine + Uroporphyrinogen III <=> 2 S-Adenosyl-L-homocysteine + Precorrin 2 (R03194, EC 2.1.1.107). Catalysed by uroporphyrin-III C-methyltransferase / precorrin-2 dehydrogenase / sirohydrochlorin ferrochelatase: ANTHELSMS3_00571, ANTHELSMS3_03266; uroporphyrin-III C-methyltransferase: sumT (ANTHELSMS3_02555).
(2) Precorrin 2 <=> Precorrin 3A. S-Adenosyl-L-methionine + Precorrin 2 <=> S-Adenosyl-L-homocysteine + Precorrin 3A + H+ (R03948, EC 2.1.1.130). Catalysed by precorrin-2/cobalt-factor-2 C20-methyltransferase: cobI (ANTHELSMS3_02548).
(3) Precorrin 3A <=> Precorrin 3B. Precorrin 3A + Oxygen + NADH + H+ <=> Precorrin 3B + NAD+ + H2O (R05217, EC 1.14.13.83). Catalysed by precorrin-3B synthase: ANTHELSMS3_02546.
(4) Precorrin 3B <=> Precorrin 4. S-Adenosyl-L-methionine + Precorrin 3B <=> S-Adenosyl-L-homocysteine + Precorrin 4 (R05180, EC 2.1.1.131). Catalysed by precorrin-3B C17-methyltransferase / cobalt-factor III methyltransferase: cobJ (ANTHELSMS3_02549).
(5) Precorrin 4 <=> Precorrin 5. S-Adenosyl-L-methionine + Precorrin 4 <=> S-Adenosyl-L-homocysteine + Precorrin 5 (R05181, EC 2.1.1.133). Catalysed by precorrin-4/cobalt-precorrin-4 C11-methyltransferase: cobM (ANTHELSMS3_02553).
(6) Precorrin 5 <=> Precorrin 6X. Precorrin 6X + Acetate + S-Adenosyl-L-homocysteine <=> Precorrin 5 + S-Adenosyl-L-methionine + H2O (R05219, EC 2.1.1.152). Catalysed by precorrin-6A synthase: ANTHELSMS3_02556.
(7) Precorrin 6X <=> Precorrin 6Y. Precorrin 6Y + NADP+ <=> Precorrin 6X + NADPH + H+ (R05150, EC 1.3.1.54). Catalysed by precorrin-6A/cobalt-precorrin-6A reductase: ANTHELSMS3_02550, ANTHELSMS3_02943.
(8) Precorrin 6Y <=> Precorrin 8X. 2 S-Adenosyl-L-methionine + Precorrin 6Y <=> 2 S-Adenosyl-L-homocysteine + Precorrin 8X + CO2 (R05149, EC 2.1.1.132). Catalysed by precorrin-6B C5,15-methyltransferase / cobalt-precorrin-6B C5,C15-methyltransferase: cobL (ANTHELSMS3_02551).
(9) Precorrin 8X <=> Hydrogenobyrinate (R05177, EC 5.4.99.61). Catalysed by precorrin-8X/cobalt-precorrin-8 methylmutase: cobH (ANTHELSMS3_02547).
(10) Hydrogenobyrinate <=> Hydrogenobyrinate a,c diamide. Hydrogenobyrinate + 2 L-Glutamine + 2 ATP + 2 H2O <=> Hydrogenobyrinate a,c diamide + 2 Orthophosphate + 2 L-Glutamate + 2 ADP (R05224, EC 6.3.5.9). Catalysed by cobyrinic acid a,c-diamide synthase: ANTHELSMS3_02554.
(11) Hydrogenobyrinate a,c diamide <=> Cob(II)yrinate a,c diamide. Hydrogenobyrinate a,c diamide + Cobalt ion + ATP + H2O <=> Cob(II)yrinate a,c diamide + Orthophosphate + ADP + H+ (R05227, EC 6.6.1.2). Catalysed by cobaltochelatase CobN: cobN (ANTHELSMS3_02545); cobaltochelatase CobS: ANTHELSMS3_04248; cobaltochelatase CobT: cobT (ANTHELSMS3_04250).

[Histidine biosynthesis, PRPP => histidine (module M00026, complete in this genome)]
(1) 5-Phospho-alpha-D-ribose 1-diphosphate <=> 1-(5-Phospho-D-ribosyl)-ATP. 1-(5-Phospho-D-ribosyl)-ATP + Diphosphate <=> ATP + 5-Phospho-alpha-D-ribose 1-diphosphate (R01071, EC 2.4.2.17). Catalysed by ATP phosphoribosyltransferase: hisG (ANTHELSMS3_00229); ATP phosphoribosyltransferase regulatory subunit: hisZ (ANTHELSMS3_00230).
(2) 1-(5-Phospho-D-ribosyl)-ATP <=> Phosphoribosyl-AMP. 1-(5-Phospho-D-ribosyl)-ATP + H2O <=> Phosphoribosyl-AMP + Diphosphate (R04035, EC 3.6.1.31). Catalysed by phosphoribosyl-ATP pyrophosphohydrolase: hisE (ANTHELSMS3_04068).
(3) Phosphoribosyl-AMP <=> 5-(5-Phospho-D-ribosylaminoformimino)-1-(5-phosphoribosyl)-imidazole-4-carboxamide. Phosphoribosyl-AMP + H2O <=> 5-(5-Phospho-D-ribosylaminoformimino)-1-(5-phosphoribosyl)-imidazole-4-carboxamide (R04037, EC 3.5.4.19). Catalysed by phosphoribosyl-AMP cyclohydrolase: hisI (ANTHELSMS3_03303).
(4) 5-(5-Phospho-D-ribosylaminoformimino)-1-(5-phosphoribosyl)-imidazole-4-carboxamide <=> N-(5'-Phospho-D-1'-ribulosylformimino)-5-amino-1-(5''-phospho-D-ribosyl)-4-imidazolecarboxamide (R04640, EC 5.3.1.16). Catalysed by phosphoribosylformimino-5-aminoimidazole carboxamide ribotide isomerase: hisA (ANTHELSMS3_04065).
(5) N-(5'-Phospho-D-1'-ribulosylformimino)-5-amino-1-(5''-phospho-D-ribosyl)-4-imidazolecarboxamide <=> D-erythro-1-(Imidazol-4-yl)glycerol 3-phosphate. N-(5'-Phospho-D-1'-ribulosylformimino)-5-amino-1-(5''-phospho-D-ribosyl)-4-imidazolecarboxamide + L-Glutamine <=> D-erythro-1-(Imidazol-4-yl)glycerol 3-phosphate + 1-(5'-Phosphoribosyl)-5-amino-4-imidazolecarboxamide + L-Glutamate (R04558, EC 4.3.2.10). Catalysed by imidazole glycerol-phosphate synthase subunit HisF: hisF (ANTHELSMS3_04067); imidazole glycerol-phosphate synthase subunit HisH: hisH (ANTHELSMS3_04062).
(6) D-erythro-1-(Imidazol-4-yl)glycerol 3-phosphate <=> 3-(Imidazol-4-yl)-2-oxopropyl phosphate. D-erythro-1-(Imidazol-4-yl)glycerol 3-phosphate <=> 3-(Imidazol-4-yl)-2-oxopropyl phosphate + H2O (R03457, EC 4.2.1.19). Catalysed by imidazoleglycerol-phosphate dehydratase: hisB (ANTHELSMS3_04061).
(7) 3-(Imidazol-4-yl)-2-oxopropyl phosphate <=> L-Histidinol phosphate. L-Histidinol phosphate + 2-Oxoglutarate <=> 3-(Imidazol-4-yl)-2-oxopropyl phosphate + L-Glutamate (R03243, EC 2.6.1.9). Catalysed by histidinol-phosphate aminotransferase: ANTHELSMS3_01140, ANTHELSMS3_02568, ANTHELSMS3_02622.
(8) L-Histidinol phosphate <=> L-Histidinol. L-Histidinol phosphate + H2O <=> L-Histidinol + Orthophosphate (R03013, EC 3.1.3.15). Catalysed by histidinol-phosphatase: ANTHELSMS3_01360.
(9) L-Histidinol <=> L-Histidinal. L-Histidinol + NAD+ <=> L-Histidinal + NADH + H+ (R03012, EC 1.1.1.23). Catalysed by histidinol dehydrogenase: hisD (ANTHELSMS3_04383).
(10) L-Histidinal <=> L-Histidine. L-Histidinal + H2O + NAD+ <=> L-Histidine + NADH + H+ (R01163, EC 1.1.1.23). Catalysed by histidinol dehydrogenase: hisD.

[Glycolysis (Embden-Meyerhof pathway), glucose => pyruvate (module M00001, complete in this genome)]
(1) alpha-D-Glucose <=> alpha-D-Glucose 6-phosphate. ATP + alpha-D-Glucose <=> ADP + alpha-D-Glucose 6-phosphate (R01786, EC 2.7.1.2). Catalysed by glucokinase: glk (ANTHELSMS3_02877).
(2) alpha-D-Glucose 6-phosphate <=> D-Fructose 6-phosphate (R13199, EC 5.3.1.9). Catalysed by glucose-6-phosphate isomerase: pgi (ANTHELSMS3_02749).
(3) D-Fructose 6-phosphate <=> D-Fructose 1,6-bisphosphate. ATP + D-Fructose 6-phosphate <=> ADP + D-Fructose 1,6-bisphosphate (R00756, EC 2.7.1.11). Catalysed by 6-phosphofructokinase 2: pfkB (ANTHELSMS3_01111).
